Model Exported from COBRA Toolbox (hongzhonglu/yeast_GEM_multi_omics_analysis): Dipeptidases
Organism: Saccharomyces cerevisiae S288C
12 reactions and 3 genes.

1. Methionine aminopeptidase 2 (MAP 2) (MetAP 2) (EC 3.4.11.18) (Peptidase M) (r_4156)
   H2O + Met-Ala <-> L-methionine + L-alanine  (cytoplasm)
   Genes: MAP2 or MAP1
   Note: added after new annotation (PR #142)

2. Vacuolar aminopeptidase 1 (EC 3.4.11.22) (Aminopeptidase yscI) (Leucine aminopeptidase IV) (LAPIV) (Lysosomal aminopeptidase III) (Polypeptidase) (Vacuolar aminopeptidase I) (r_4203)
   H2O + Ala-Gly <-> L-alanine + L-glycine  (cytoplasm)
   Genes: APE1
   Note: added after new annotation (PR #142)

3. Vacuolar aminopeptidase 1 (EC 3.4.11.22) (Aminopeptidase yscI) (Leucine aminopeptidase IV) (LAPIV) (Lysosomal aminopeptidase III) (Polypeptidase) (Vacuolar aminopeptidase I) (r_4204)
   H2O + Ala-Leu <-> L-leucine + L-alanine  (cytoplasm)
   Genes: APE1
   Note: added after new annotation (PR #142)

4. dipeptidase (r_4362)
   H2O + Gly-Met -> L-methionine + L-glycine  (cytoplasm)

5. dipeptidase (r_4386)
   H2O + Ala-Asp -> L-aspartate + L-alanine  (cytoplasm)

6. L-alanyl-gamma-L-glutamate peptidase (r_4409)
   H2O + Ala-Glu -> L-glutamate + L-alanine  (cytoplasm)

7. cytosol nonspecific dipeptidase (r_4414)
   H2O + Ala-Gln -> L-glutamine + L-alanine  (cytoplasm)

8. Cytosol non-specific dipeptidase (r_4415)
   H2O + Ala-His -> L-histidine + L-alanine  (cytoplasm)

9. Cytosol non-specific dipeptidase (r_4416)
   H2O + Ala-Thr -> L-alanine + L-threonine  (cytoplasm)

10. Cytosol non-specific dipeptidase (r_4417)
   H2O + Gly-Asn -> L-asparagine + L-glycine  (cytoplasm)

11. Cytosol non-specific dipeptidase (r_4418)
   H2O + Gly-Gln -> L-glutamine + L-glycine  (cytoplasm)

12. cytosol nonspecific dipeptidase (r_4439)
   H2O + Gly-Glu -> L-glutamate + L-glycine  (cytoplasm)

Genes: MAP2, MAP1, APE1